iCN718 strain model 470.3357: Valine, leucine and isoleucine biosynthesis
Organism: Acinetobacter baumannii strain 470.3357
14 reactions and 15 genes.

reaction | equation | compartment | EC | gene rule | PMID
LEUTA: Leucine transaminase | 2-Oxoglutarate + L-Leucine <=> 4-Methyl-2-oxopentanoate + L-Glutamate | cytosol | 2.6.1.42, 2.6.1.6, 2.6.1.67 | ABAYE0577 | -
ILETA: Isoleucine transaminase | 2-Oxoglutarate + L-Isoleucine <=> (S)-3-Methyl-2-oxopentanoate + L-Glutamate | cytosol | 2.6.1.42 | ABAYE0577 | -
KARA1: Ketol-acid reductoisomerase (2,3-dihydroxy-3-methylbutanoate) | (S)-2-Acetolactate + H+ + NADPH => (R)-2,3-Dihydroxy-3-methylbutanoate + NADP+ | cytosol | 1.1.1.383, 1.1.1.86 | ABAYE3238 | -
DHAD1: Dihydroxy-acid dehydratase (2,3-dihydroxy-3-methylbutanoate) | (R)-2,3-Dihydroxy-3-methylbutanoate => 3-Methyl-2-oxobutanoate + H2O | cytosol | 4.2.1.9 | ABAYE0023 or ABAYE1724 or ABAYE1781 | -
IPPS: 2-isopropylmalate synthase | 3-Methyl-2-oxobutanoate + Acetyl-CoA + H2O <=> 3-Carboxy-3-hydroxy-4-methylpentanoate + CoA + H+ | cytosol | 2.3.3.13 | ABAYE3292 | -
IP3DH | 3-Carboxy-3-hydroxy-4-methylpentanoate <=> 3-Carboxy-2-hydroxy-4-methylpentanoate + H2O | cytosol | - | ABAYE3359 and ABAYE3360 | -
IPMD: 3-isopropylmalate dehydrogenase | 3-Carboxy-2-hydroxy-4-methylpentanoate + NAD+ => 3-Carboxy-4-methyl-2-oxopentanoate + H+ + NADH | cytosol | 1.1.1.85 | ABAYE3357 | -
OMCDC: 2-Oxo-4-methyl-3-carboxypentanoate decarboxylation | 3-Carboxy-4-methyl-2-oxopentanoate + H+ => 4-Methyl-2-oxopentanoate + CO2 | cytosol | 1.1.1.85 | - | -
ACHBS: 2-aceto-2-hydroxybutanoate synthase | 2-Oxobutanoate + H+ + Pyruvate => (S)-2-Aceto-2-hydroxybutanoate + CO2 | cytosol | 2.2.1.6 | ABAYE2836 or (ABAYE3239 and ABAYE3240) | -
KARA2: Ketol-acid reductoisomerase (2-Acetolactate) | (S)-2-Aceto-2-hydroxybutanoate + H+ + NADPH => (R)-2,3-Dihydroxy-3-methylpentanoate + NADP+ | cytosol | 1.1.1.86 | ABAYE3238 | -
DHAD2: Dihydroxy-acid dehydratase (2,3-dihydroxy-3-methylpentanoate) | (R)-2,3-Dihydroxy-3-methylpentanoate => (S)-3-Methyl-2-oxopentanoate + H2O | cytosol | 4.2.1.9 | ABAYE0023 or ABAYE1724 or ABAYE1781 | -
LEUTRS: Leucyl-tRNA synthetase | ATP C10H12N5O13P3 + L-Leucine + TRNA(Leu) => AMP C10H12N5O7P + L-Leucyl-tRNA(Leu) + Diphosphate | cytosol | 6.1.1.4 | ABAYE3244 | -
VALTRS: Valyl-tRNA synthetase | ATP C10H12N5O13P3 + TRNA(Val) + L-Valine => AMP C10H12N5O7P + Diphosphate + L-Valyl-tRNA(Val) | cytosol | 6.1.1.9 | ABAYE0740 | -
ILETRS: Isoleucyl-tRNA synthetase | ATP C10H12N5O13P3 + L-Isoleucine + TRNA(Ile) => AMP C10H12N5O7P + L-Isoleucyl-tRNA(Ile) + Diphosphate | cytosol | 6.1.1.5 | ABAYE3852 | -

Genes: ABAYE3292, ABAYE0577, ABAYE3238, ABAYE0023, ABAYE1724, ABAYE1781, ABAYE2836, ABAYE3239, ABAYE3240, ABAYE3357, ABAYE3244, ABAYE0740, ABAYE3852, ABAYE3359, ABAYE3360